One subsystem of AGORA2 Enterococcus faecalis TX0630, a genome-scale metabolic model of Enterococcus faecalis TX0630, version 2.01: 177 reactions and 62 genes (part 1 of 2).

1. 14-methyl-hexa-decanoyl-ACP[acyl-carrier-protein] transferase, EC 2.3.1.180
   14-methyl-hexa-decanoyl-ACP + CoA <-> acyl carrier protein + fa12coa,Anteiso-C17:0 CoA Anteisoheptadecanoyl-CoA  (cytosol)
   Genes: HMPREF9511_RS18430 or WP_002380852.1

2. 2-methylbutanoyl-CoA[acyl-carrier-protein] transferase, EC 2.3.1.180
   2-methylbutanoyl-CoA(4-) + acyl carrier protein <-> 2-methylbutanoyl-ACP,2-methylbutyryl-ACP + CoA  (cytosol)
   Genes: HMPREF9511_RS18430 or WP_002380852.1

3. 12-methyl-tetra-decanoyl-ACP[acyl-carrier-protein] transferase, EC 2.3.1.180
   12-methyl-tetra-decanoyl-ACP + CoA <-> acyl carrier protein + fa4coa,Anteiso-C15:0 CoA Anteisopentadecanoyl-CoA  (cytosol)
   Genes: HMPREF9511_RS18430 or WP_002380852.1

4. 2-methylpropionyl-CoA[acyl-carrier-protein] transferase, EC 2.3.1.180
   acyl carrier protein + isobutyryl-CoA(4-) <-> 2-methylpropionyl-ACP,isobutyryl-ACP + CoA  (cytosol)
   Genes: HMPREF9511_RS18430 or WP_002380852.1

5. 14-methyl-pentadecanoyl-ACP[acyl-carrier-protein] transferase, EC 2.3.1.180
   14-methyl-pentadecanoyl-ACP + CoA <-> acyl carrier protein + fa6coa,Iso-C16:0 CoA Isohexadecanoyl-CoA  (cytosol)
   Genes: WP_002380852.1 or HMPREF9511_RS18430

6. 15-methyl-hexa-decanoyl-ACP[acyl-carrier-protein] transferase, EC 2.3.1.180
   15-methyl-hexa-decanoyl-ACP + CoA <-> acyl carrier protein + fa11coa, Iso-C17:0 CoA Isoheptadecanoyl-CoA  (cytosol)
   Genes: HMPREF9511_RS18430 or WP_002380852.1

7. 13-methyl-tetra-decanoyl-ACP[acyl-carrier-protein] transferase, EC 2.3.1.180
   13-methyl-tetra-decanoyl-ACP + CoA <-> acyl carrier protein + fa3coa,Iso-C15:0 CoA Isopentadecanoyl-CoA  (cytosol)
   Genes: WP_002380852.1 or HMPREF9511_RS18430

8. 12-methyl-tridecanoyl-ACP[acyl-carrier-protein] transferase, EC 2.3.1.180
   12-methyl-tridecanoyl-ACP + CoA <-> acyl carrier protein + fa1coa,Iso-C14:0 CoA Isotetradecanoyl-CoA  (cytosol)
   Genes: WP_002380852.1 or HMPREF9511_RS18430

9. 3-methylbutanoyl-CoA[acyl-carrier-protein] transferase, EC 2.3.1.180
   acyl carrier protein + Isovaleryl-CoA <-> 3-methylbutanoyl-ACP,isovaleryl-ACP + CoA  (cytosol)
   Genes: WP_002380852.1 or HMPREF9511_RS18430

10. hexadecanoyl-ACP[acyl-carrier-protein] transferase, EC 2.3.1.180
   CoA + Palmitoyl-ACP (n-C16:0ACP) <-> acyl carrier protein + Palmitoyl-CoA (n-C16:0CoA)  (cytosol)
   Genes: WP_002380852.1 or HMPREF9511_RS18430

11. stearyl-ACP[acyl-carrier-protein] transferase, EC 2.3.1.180
   CoA + Octadecanoyl-ACP (n-C18:0ACP) <-> acyl carrier protein + Stearoyl-CoA (n-C18:0CoA)  (cytosol)
   Genes: WP_002380852.1 or HMPREF9511_RS18430

12. tetradecanoyl-ACP[acyl-carrier-protein] transferase, EC 2.3.1.180
   CoA + Myristoyl-ACP (n-C14:0ACP) <-> acyl carrier protein + Tetradecanoyl-CoA (n-C14:0CoA)  (cytosol)
   Genes: WP_002380852.1 or HMPREF9511_RS18430

13. myristoyl-1-acylglycerol-3-phosphate O-acyltransferase, EC 2.3.1.51
   1-tetradecanoyl-sn-glycerol 3-phosphate + Tetradecanoyl-CoA (n-C14:0CoA) -> CoA + 1,2-ditetradecanoyl-sn-glycerol 3-phosphate  (cytosol)
   Genes: HMPREF9511_RS04820 or WP_002356461.1

14. CDP-diacylglycerol synthetase (n-C14:0), EC 2.7.7.41
   CTP + H+ + 1,2-ditetradecanoyl-sn-glycerol 3-phosphate -> CDP-1,2-ditetradecanoylglycerol + Diphosphate  (cytosol)
   Genes: HMPREF9511_RS07285 or WP_002380622.1

15. Phosphatidylglycerol synthase (n-C14:0), EC 2.7.8.5
   CDP-1,2-ditetradecanoylglycerol + Glycerol 3-phosphate -> CMP + H+ + Phosphatidylglycerophosphate (ditetradecanoyl, n-C14:0)  (cytosol)
   Genes: HMPREF9511_RS17195 or WP_002365382.1

16. phosphatidylglycerol phosphate phosphatase (n-C14:0), EC 3.1.3.27
   H2O + Phosphatidylglycerophosphate (ditetradecanoyl, n-C14:0) -> Phosphatidylglycerol (ditetradecanoyl, n-C14:0) + phosphate  (cytosol)
   Genes: WP_002355457.1

17. myristoyl-cardiolipin synthase, EC 2.7.8.-
   2 Phosphatidylglycerol (ditetradecanoyl, n-C14:0) <-> cardiolipin (tetratetradecanoyl, n-C14:0) + Glycerol  (cytosol)
   Genes: HMPREF9511_RS09430 or HMPREF9511_RS14360

18. palmitoyl-cardiolipin synthase, EC 2.7.8.-
   2 Phosphatidylglycerol (dihexadecanoyl, n-C16:0) <-> cardiolipin (tetrahexadecanoyl, n-C16:0) + Glycerol  (cytosol)
   Genes: HMPREF9511_RS09430 or HMPREF9511_RS14360

19. stearoyl-cardiolipin synthase, EC 2.7.8.-
   2 Phosphatidylglycerol (dioctadecanoyl, n-C18:0) <-> cardiolipin (tetraoctadecanoyl, n-C18:0) + Glycerol  (cytosol)
   Genes: HMPREF9511_RS09430 or HMPREF9511_RS14360

20. anteisopentadecanoyl-cardiolipin synthase, EC 2.7.8.-
   2 Phosphatidylglycerol (12-methyl-tetradecanoyl, anteiso-C15) <-> cardiolipin (12-methyl-tetradecanoyl, anteiso-C15) + Glycerol  (cytosol)
   Genes: HMPREF9511_RS09430 or HMPREF9511_RS14360

21. anteisoheptadecanoyl-cardiolipin synthase, EC 2.7.8.-
   2 Phosphatidylglycerol (14-methyl-hexadecanoyl, anteiso-C17) <-> cardiolipin (14-methyl-hexadecanoyl, anteiso-C17) + Glycerol  (cytosol)
   Genes: HMPREF9511_RS09430 or HMPREF9511_RS14360

22. isotetradecanoyl-cardiolipin synthase, EC 2.7.8.-
   2 Phosphatidylglycerol (12-methyltridecanoyl, iso-C14) <-> cardiolipin (12-methyl-tridecanoyl, iso-C14) + Glycerol  (cytosol)
   Genes: HMPREF9511_RS14360 or HMPREF9511_RS09430

23. isopentadecanoyl-cardiolipin synthase, EC 2.7.8.-
   2 Phosphatidylglycerol (13-methyltetradecanoyl, iso-C15) <-> cardiolipin (13-methyl-tetradecanoyl, iso-C15) + Glycerol  (cytosol)
   Genes: HMPREF9511_RS09430 or HMPREF9511_RS14360

24. isohexadecanoyl-cardiolipin synthase, EC 2.7.8.-
   2 Phosphatidylglycerol (14-methylpentadecanoyl, iso-C16) <-> cardiolipin (14-methyl-pentadecanoyl, iso-C16) + Glycerol  (cytosol)
   Genes: HMPREF9511_RS09430 or HMPREF9511_RS14360

25. isoheptadecanoyl-cardiolipin synthase, EC 2.7.8.-
   2 Phosphatidylglycerol (15-methyl-hexadecanoyl, iso-C17) <-> cardiolipin (15-methyl-hexadecanoyl, iso-C17) + Glycerol  (cytosol)
   Genes: HMPREF9511_RS09430 or HMPREF9511_RS14360

26. Glycerol dehydrogenase, EC 1.1.1.6
   Glycerol + NAD+ -> glycerone + H+ + NADH  (cytosol)
   Genes: (WP_002358821.1 or HMPREF9511_RS17220 or HMPREF9511_RS16400 or WP_002363858.1 or HMPREF9511_RS11365) or (HMPREF9511_RS11365 or WP_002363858.1 or HMPREF9511_RS16400 or HMPREF9511_RS17220 or WP_002358821.1)

27. Glycerol Kinase, EC 2.7.1.30
   ATP + Glycerol -> ADP + Glycerol 3-phosphate + H+  (cytosol)
   Genes: WP_002357138.1 or HMPREF9511_RS18680

28. glycerol-3-phosphate acyltransferase (C12:0), EC 2.3.1.15
   Dodecanoyl-ACP (n-C12:0ACP) + Glycerol 3-phosphate -> 1-acyl-sn-glycerol 3-phosphate(2-) + acyl carrier protein  (cytosol)
   Genes: WP_002393385.1 or (HMPREF9511_RS14205 and HMPREF9511_RS17400)

29. 1-tetradecanoyl-sn-glycerol 3-phosphate O-acyltransferase (n-C12:0), EC 2.3.1.51
   1-acyl-sn-glycerol 3-phosphate(2-) + Dodecanoyl-ACP (n-C12:0ACP) -> acyl carrier protein + 1,2-didodecanoyl-sn-glycerol 3-phosphate  (cytosol)
   Genes: WP_002356461.1 or HMPREF9511_RS04820

30. CDP-diacylglycerol synthetase (n-C12:0), EC 2.7.7.41
   CTP + H+ + 1,2-didodecanoyl-sn-glycerol 3-phosphate -> CDP-1,2-didodecanoylglycerol + Diphosphate  (cytosol)
   Genes: HMPREF9511_RS07285 or WP_002380622.1

31. Phosphatidylglycerol synthase (n-C12:0), EC 2.7.8.5
   CDP-1,2-didodecanoylglycerol + Glycerol 3-phosphate -> CMP + H+ + Phosphatidylglycerophosphate (didodecanoyl, n-C12:0)  (cytosol)
   Genes: HMPREF9511_RS17195 or WP_002365382.1

32. phosphatidylglycerol phosphate phosphatase (n-C14:0), EC 3.1.3.27
   H2O + Phosphatidylglycerophosphate (didodecanoyl, n-C12:0) -> Phosphatidylglycerol (didodecanoyl, n-C12:0) + phosphate  (cytosol)
   Genes: WP_002355457.1

33. Lysophospholipase L1 (2-acylglycerophosphotidate, n-C12:0), EC 3.1.1.5
   1-acyl-sn-glycerol 3-phosphate(2-) + H2O -> laurate + Glycerol 3-phosphate + H+  (cytosol)
   Genes: HMPREF9511_RS17650

34. glycerol-3-phosphate acyltransferase (C14:0), EC 2.3.1.15
   Glycerol 3-phosphate + Myristoyl-ACP (n-C14:0ACP) -> 1-tetradecanoyl-sn-glycerol 3-phosphate + acyl carrier protein  (cytosol)
   Genes: WP_002393385.1 or (HMPREF9511_RS14205 and HMPREF9511_RS17400)

35. 1-tetradecanoyl-sn-glycerol 3-phosphate O-acyltransferase (n-C14:0), EC 2.3.1.51
   1-tetradecanoyl-sn-glycerol 3-phosphate + Myristoyl-ACP (n-C14:0ACP) -> acyl carrier protein + 1,2-ditetradecanoyl-sn-glycerol 3-phosphate  (cytosol)
   Genes: HMPREF9511_RS04820 or WP_002356461.1

36. Lysophospholipase L1 (2-acylglycerophosphotidate, n-C14:0), EC 3.1.1.5
   1-tetradecanoyl-sn-glycerol 3-phosphate + H2O -> Glycerol 3-phosphate + H+ + tetradecanoate (n-C14:0)  (cytosol)
   Genes: HMPREF9511_RS17650

37. glycerol-3-phosphate acyltransferase (C14:1), EC 2.3.1.15
   Glycerol 3-phosphate + cis-tetradec-7-enoyl-[acyl-carrier protein] (n-C14:1) -> 1-tetradec-7-enoyl-sn-glycerol 3-phosphate + acyl carrier protein  (cytosol)
   Genes: WP_002393385.1 or (HMPREF9511_RS17400 and HMPREF9511_RS14205)

38. 1-tetradec-7-enoyl-sn-glycerol 3-phosphate O-acyltransferase (n-C14:1), EC 2.3.1.51
   1-tetradec-7-enoyl-sn-glycerol 3-phosphate + cis-tetradec-7-enoyl-[acyl-carrier protein] (n-C14:1) -> acyl carrier protein + 1,2-ditetradec-7-enoyl-sn-glycerol 3-phosphate  (cytosol)
   Genes: WP_002356461.1 or HMPREF9511_RS04820

39. CDP-diacylglycerol synthetase (n-C14:1), EC 2.7.7.41
   CTP + H+ + 1,2-ditetradec-7-enoyl-sn-glycerol 3-phosphate -> CDP-1,2-ditetradec-7-enoylglycerol + Diphosphate  (cytosol)
   Genes: WP_002380622.1 or HMPREF9511_RS07285

40. Phosphatidylglycerol synthase (n-C14:1), EC 2.7.8.5
   CDP-1,2-ditetradec-7-enoylglycerol + Glycerol 3-phosphate -> CMP + H+ + Phosphatidylglycerophosphate (ditetradec-7-enoyl, n-C14:1)  (cytosol)
   Genes: HMPREF9511_RS17195 or WP_002365382.1

41. phosphatidylglycerol phosphate phosphatase (n-C14:1), EC 3.1.3.27
   H2O + Phosphatidylglycerophosphate (ditetradec-7-enoyl, n-C14:1) -> Phosphatidylglycerol (ditetradec-7-enoyl, n-C14:1) + phosphate  (cytosol)
   Genes: WP_002355457.1

42. Lysophospholipase L1 (2-acylglycerophosphotidate, n-C14:1), EC 3.1.1.5
   1-tetradec-7-enoyl-sn-glycerol 3-phosphate + H2O -> Glycerol 3-phosphate + H+ + tetradecenoate (n-C14:1)  (cytosol)
   Genes: HMPREF9511_RS17650

43. glycerol-3-phosphate acyltransferase (C16:0), EC 2.3.1.15
   Glycerol 3-phosphate + Palmitoyl-ACP (n-C16:0ACP) -> 1-hexadecanoyl-sn-glycerol 3-phosphate + acyl carrier protein  (cytosol)
   Genes: WP_002393385.1 or (HMPREF9511_RS17400 and HMPREF9511_RS14205)

44. palmitoyl-1-acylglycerol-3-phosphate O-acyltransferase, EC 2.3.1.51
   1-hexadecanoyl-sn-glycerol 3-phosphate + Palmitoyl-CoA (n-C16:0CoA) -> CoA + 1,2-dihexadecanoyl-sn-glycerol 3-phosphate  (cytosol)
   Genes: WP_002356461.1 or HMPREF9511_RS04820

45. CDP-diacylglycerol synthetase (n-C16:0), EC 2.7.7.41
   CTP + H+ + 1,2-dihexadecanoyl-sn-glycerol 3-phosphate -> CDP-1,2-dihexadecanoylglycerol + Diphosphate  (cytosol)
   Genes: HMPREF9511_RS07285 or WP_002380622.1

46. Phosphatidylglycerol synthase (n-C16:0), EC 2.7.8.5
   CDP-1,2-dihexadecanoylglycerol + Glycerol 3-phosphate -> CMP + H+ + Phosphatidylglycerophosphate (dihexadecanoyl, n-C16:0)  (cytosol)
   Genes: WP_002365382.1 or HMPREF9511_RS17195

47. phosphatidylglycerol phosphate phosphatase (n-C16:0), EC 3.1.3.27
   H2O + Phosphatidylglycerophosphate (dihexadecanoyl, n-C16:0) -> Phosphatidylglycerol (dihexadecanoyl, n-C16:0) + phosphate  (cytosol)
   Genes: WP_002355457.1

48. 1-hexadecanoyl-sn-glycerol 3-phosphate O-acyltransferase (n-C16:0), EC 2.3.1.51
   1-hexadecanoyl-sn-glycerol 3-phosphate + Palmitoyl-ACP (n-C16:0ACP) -> acyl carrier protein + 1,2-dihexadecanoyl-sn-glycerol 3-phosphate  (cytosol)
   Genes: WP_002356461.1 or HMPREF9511_RS04820

49. Lysophospholipase L1 (2-acylglycerophosphotidate, n-C16:0), EC 3.1.1.5
   1-hexadecanoyl-sn-glycerol 3-phosphate + H2O -> Glycerol 3-phosphate + H+ + Hexadecanoate (n-C16:0)  (cytosol)
   Genes: HMPREF9511_RS17650

50. glycerol-3-phosphate acyltransferase (C16:1), EC 2.3.1.15
   Glycerol 3-phosphate + cis-hexadec-9-enoyl-[acyl-carrier protein] (n-C16:1) -> 1-hexadec-9-enoyl-sn-glycerol 3-phosphate + acyl carrier protein  (cytosol)
   Genes: WP_002393385.1 or (HMPREF9511_RS17400 and HMPREF9511_RS14205)

51. 1-hexadec-7-enoyl-sn-glycerol 3-phosphate O-acyltransferase (n-C16:1), EC 2.3.1.51
   1-hexadec-9-enoyl-sn-glycerol 3-phosphate + cis-hexadec-9-enoyl-[acyl-carrier protein] (n-C16:1) -> acyl carrier protein + 1,2-dihexadec-9-enoyl-sn-glycerol 3-phosphate  (cytosol)
   Genes: HMPREF9511_RS04820 or WP_002356461.1

52. CDP-diacylglycerol synthetase (n-C16:1), EC 2.7.7.41
   CTP + H+ + 1,2-dihexadec-9-enoyl-sn-glycerol 3-phosphate -> CDP-1,2-dihexadec-9-enoylglycerol + Diphosphate  (cytosol)
   Genes: WP_002380622.1 or HMPREF9511_RS07285

53. Phosphatidylglycerol synthase (n-C16:1), EC 2.7.8.5
   CDP-1,2-dihexadec-9-enoylglycerol + Glycerol 3-phosphate -> CMP + H+ + Phosphatidylglycerophosphate (dihexadec-9-enoyl, n-C16:1)  (cytosol)
   Genes: HMPREF9511_RS17195 or WP_002365382.1

54. phosphatidylglycerol phosphate phosphatase (n-C16:1), EC 3.1.3.27
   H2O + Phosphatidylglycerophosphate (dihexadec-9-enoyl, n-C16:1) -> Phosphatidylglycerol (dihexadec-9-enoyl, n-C16:1) + phosphate  (cytosol)
   Genes: WP_002355457.1

55. Lysophospholipase L1 (2-acylglycerophosphotidate, n-C16:1), EC 3.1.1.5
   1-hexadec-9-enoyl-sn-glycerol 3-phosphate + H2O -> Glycerol 3-phosphate + H+ + Hexadecenoate (n-C16:1)  (cytosol)
   Genes: HMPREF9511_RS17650

56. glycerol-3-phosphate acyltransferase (C18:0), EC 2.3.1.15
   Glycerol 3-phosphate + Octadecanoyl-ACP (n-C18:0ACP) -> 1-octadecanoyl-sn-glycerol 3-phosphate + acyl carrier protein  (cytosol)
   Genes: WP_002393385.1 or (HMPREF9511_RS17400 and HMPREF9511_RS14205)

57. stearoyl-1-acylglycerol-3-phosphate O-acyltransferase, EC 2.3.1.51
   1-octadecanoyl-sn-glycerol 3-phosphate + Stearoyl-CoA (n-C18:0CoA) -> CoA + 1,2-dioctadecanoyl-sn-glycerol 3-phosphate  (cytosol)
   Genes: HMPREF9511_RS04820 or WP_002356461.1

58. CDP-diacylglycerol synthetase (n-C18:0), EC 2.7.7.41
   CTP + H+ + 1,2-dioctadecanoyl-sn-glycerol 3-phosphate -> CDP-1,2-dioctadecanoylglycerol + Diphosphate  (cytosol)
   Genes: HMPREF9511_RS07285 or WP_002380622.1

59. Phosphatidylglycerol synthase (n-C18:0), EC 2.7.8.5
   CDP-1,2-dioctadecanoylglycerol + Glycerol 3-phosphate -> CMP + H+ + Phosphatidylglycerophosphate (dioctadecanoyl, n-C18:0)  (cytosol)
   Genes: HMPREF9511_RS17195 or WP_002365382.1

60. phosphatidylglycerol phosphate phosphatase (n-C18:0), EC 3.1.3.27
   H2O + Phosphatidylglycerophosphate (dioctadecanoyl, n-C18:0) -> Phosphatidylglycerol (dioctadecanoyl, n-C18:0) + phosphate  (cytosol)
   Genes: WP_002355457.1

61. Phosphatidylserine syntase (n-C18:0), EC 2.7.8.8
   CDP-1,2-dioctadecanoylglycerol + L-serine -> CMP + H+ + phosphatidylserine (dioctadecanoyl, n-C18:0)  (cytosol)

62. Phosphatidylserine decarboxylase (n-C18:0), EC 4.1.1.65
   H+ + phosphatidylserine (dioctadecanoyl, n-C18:0) -> CO2 + phosphatidylethanolamine (dioctadecanoyl, n-C18:0)  (cytosol)

63. Phosphatidate phosphatase (n-C18:0), EC 3.1.3.4
   H2O + 1,2-dioctadecanoyl-sn-glycerol 3-phosphate -> 1,2-Diacyl-sn-glycerol (dioctadecanoyl, n-C18:0) + phosphate  (cytosol)

64. diacylglycerol kinase (n-C18:0), EC 2.7.1.107
   1,2-Diacyl-sn-glycerol (dioctadecanoyl, n-C18:0) + ATP -> ADP + H+ + 1,2-dioctadecanoyl-sn-glycerol 3-phosphate  (cytosol)
   Genes: WP_002363181.1 or WP_002405745.1 or WP_002380662.1 or HMPREF9511_RS07680 or WP_002356498.1

65. 1-octadecanoyl-sn-glycerol 3-phosphate O-acyltransferase (n-C18:0), EC 2.3.1.51
   1-octadecanoyl-sn-glycerol 3-phosphate + Octadecanoyl-ACP (n-C18:0ACP) -> acyl carrier protein + 1,2-dioctadecanoyl-sn-glycerol 3-phosphate  (cytosol)
   Genes: WP_002356461.1 or HMPREF9511_RS04820

66. Lysophospholipase L1 (2-acylglycerophosphotidate, n-C18:0), EC 3.1.1.5
   1-octadecanoyl-sn-glycerol 3-phosphate + H2O -> Glycerol 3-phosphate + H+ + octadecanoate (n-C18:0)  (cytosol)
   Genes: HMPREF9511_RS17650

67. glycerol-3-phosphate acyltransferase (C18:1), EC 2.3.1.15
   Glycerol 3-phosphate + cis-octadec-11-enoyl-[acyl-carrier protein] (n-C18:1) -> 1-octadec-11-enoyl-sn-glycerol 3-phosphate + acyl carrier protein  (cytosol)
   Genes: WP_002393385.1 or (HMPREF9511_RS17400 and HMPREF9511_RS14205)

68. 1-octadec-7-enoyl-sn-glycerol 3-phosphate O-acyltransferase (n-C18:1), EC 2.3.1.51
   1-octadec-11-enoyl-sn-glycerol 3-phosphate + cis-octadec-11-enoyl-[acyl-carrier protein] (n-C18:1) -> acyl carrier protein + 1,2-dioctadec-11-enoyl-sn-glycerol 3-phosphate  (cytosol)
   Genes: HMPREF9511_RS04820 or WP_002356461.1

69. CDP-diacylglycerol synthetase (n-C18:1), EC 2.7.7.41
   CTP + H+ + 1,2-dioctadec-11-enoyl-sn-glycerol 3-phosphate -> CDP-1,2-dioctadec-11-enoylglycerol + Diphosphate  (cytosol)
   Genes: WP_002380622.1 or HMPREF9511_RS07285

70. Phosphatidylglycerol synthase (n-C18:1), EC 2.7.8.5
   CDP-1,2-dioctadec-11-enoylglycerol + Glycerol 3-phosphate -> CMP + H+ + Phosphatidylglycerophosphate (dioctadec-11-enoyl, n-C18:1)  (cytosol)
   Genes: HMPREF9511_RS17195 or WP_002365382.1

71. phosphatidylglycerol phosphate phosphatase (n-C18:1), EC 3.1.3.27
   H2O + Phosphatidylglycerophosphate (dioctadec-11-enoyl, n-C18:1) -> Phosphatidylglycerol (dioctadec-11-enoyl, n-C18:1) + phosphate  (cytosol)
   Genes: WP_002355457.1

72. Lysophospholipase L1 (2-acylglycerophosphotidate, n-C18:1), EC 3.1.1.5
   1-octadec-11-enoyl-sn-glycerol 3-phosphate + H2O -> Glycerol 3-phosphate + H+ + octadecenoate (n-C18:1)  (cytosol)
   Genes: HMPREF9511_RS17650

73. anteisopentadecanoyl-glycerol-3-phosphate O-acyltransferase, EC 2.3.1.15
   fa4coa,Anteiso-C15:0 CoA Anteisopentadecanoyl-CoA + Glycerol 3-phosphate + H+ -> 1-anteisopentadecanoyl-sn-glycerol 3-phosphate (12-methyl-tetradecanoyl, anteiso-C15) + CoA  (cytosol)
   Genes: WP_002393385.1 or (HMPREF9511_RS14205 and HMPREF9511_RS17400)

74. anteisopentadecanoyl-1-acylglycerol-3-phosphate O-acyltransferase, EC 2.3.1.51
   1-anteisopentadecanoyl-sn-glycerol 3-phosphate (12-methyl-tetradecanoyl, anteiso-C15) + fa4coa,Anteiso-C15:0 CoA Anteisopentadecanoyl-CoA -> CoA + H+ + 1,2-dianteisopentadecanoyl-sn-glycerol 3-phosphate (12-methyl-tetradecanoyl, anteiso-C15)  (cytosol)
   Genes: WP_002356461.1 or HMPREF9511_RS04820

75. anteisopentadecanoyl-phosphatidate cytidylyltransferase, EC 2.7.7.41
   CTP + H+ + 1,2-dianteisopentadecanoyl-sn-glycerol 3-phosphate (12-methyl-tetradecanoyl, anteiso-C15) -> CDP-1,2-dianteisopentadecanoylglycerol (12-methyl-tetradecanoyl, anteiso-C15) + Diphosphate  (cytosol)
   Genes: WP_002380622.1 or HMPREF9511_RS07285

76. anteisopentadecanoyl-CDPdiacylglycerolsn-glycerol-3-phosphate 3-phosphatidyltransferase, EC 2.7.8.5
   CDP-1,2-dianteisopentadecanoylglycerol (12-methyl-tetradecanoyl, anteiso-C15) + Glycerol 3-phosphate -> CMP + H+ + Phosphatidylglycerophosphate (12-methyl-tetradecanoyl, anteiso-C15)  (cytosol)
   Genes: HMPREF9511_RS17195 or WP_002365382.1

77. anteisopentadecanoyl-Phosphatidylglycerophosphate phosphohydrolase, EC 3.1.3.27
   H2O + Phosphatidylglycerophosphate (12-methyl-tetradecanoyl, anteiso-C15) -> Phosphatidylglycerol (12-methyl-tetradecanoyl, anteiso-C15) + phosphate  (cytosol)
   Genes: WP_002355457.1

78. anteisoheptadecanoyl-glycerol-3-phosphate O-acyltransferase, EC 2.3.1.15
   fa12coa,Anteiso-C17:0 CoA Anteisoheptadecanoyl-CoA + Glycerol 3-phosphate -> 1-anteisoheptadecanoyl-sn-glycerol 3-phosphate (14-methyl-hexadecanoyl, anteiso-C17) + CoA  (cytosol)
   Genes: WP_002393385.1 or (HMPREF9511_RS17400 and HMPREF9511_RS14205)

79. anteisoheptadecanoyl-1-acylglycerol-3-phosphate O-acyltransferase, EC 2.3.1.51
   1-anteisoheptadecanoyl-sn-glycerol 3-phosphate (14-methyl-hexadecanoyl, anteiso-C17) + fa12coa,Anteiso-C17:0 CoA Anteisoheptadecanoyl-CoA -> CoA + 1,2-dianteisoheptadecanoyl-sn-glycerol 3-phosphate (14-methyl-hexadecanoyl, anteiso-C17)  (cytosol)
   Genes: WP_002356461.1 or HMPREF9511_RS04820

80. anteisoheptadecanoyl-phosphatidate cytidylyltransferase, EC 2.7.7.41
   CTP + H+ + 1,2-dianteisoheptadecanoyl-sn-glycerol 3-phosphate (14-methyl-hexadecanoyl, anteiso-C17) -> CDP-1,2-dianteisoheptadecanoylglycerol (14-methyl-hexadecanoyl, anteiso-C17) + Diphosphate  (cytosol)
   Genes: HMPREF9511_RS07285 or WP_002380622.1

81. anteisoheptadecanoyl-CDPdiacylglycerolsn-glycerol-3-phosphate 3-phosphatidyltransferase, EC 2.7.8.5
   CDP-1,2-dianteisoheptadecanoylglycerol (14-methyl-hexadecanoyl, anteiso-C17) + Glycerol 3-phosphate -> CMP + H+ + Phosphatidylglycerophosphate (14-methyl-hexadecanoyl, anteiso-C17)  (cytosol)
   Genes: WP_002365382.1 or HMPREF9511_RS17195

82. anteisoheptadecanoyl-Phosphatidylglycerophosphate phosphohydrolase, EC 3.1.3.27
   H2O + Phosphatidylglycerophosphate (14-methyl-hexadecanoyl, anteiso-C17) -> Phosphatidylglycerol (14-methyl-hexadecanoyl, anteiso-C17) + phosphate  (cytosol)
   Genes: WP_002355457.1

83. anteisoheptadecanoyl-CDPdiacylglycerol-serine O-phosphatidyltransferase, EC 2.7.8.8
   CDP-1,2-dianteisoheptadecanoylglycerol (14-methyl-hexadecanoyl, anteiso-C17) + L-serine -> CMP + H+ + Phosphatidylserine (14-methyl-hexadecanoyl, anteiso-C17)  (cytosol)

84. anteisoheptadecanoyl-phosphatidylserine decarboxylase, EC 4.1.1.65
   H+ + Phosphatidylserine (14-methyl-hexadecanoyl, anteiso-C17) -> CO2 + Phosphatidylethanolamine (14-methyl-hexadecanoyl, anteiso-C17)  (cytosol)

85. anteisoheptadecanoyl-phosphatidic acid phosphatase, EC 3.1.3.4
   H2O + 1,2-dianteisoheptadecanoyl-sn-glycerol 3-phosphate (14-methyl-hexadecanoyl, anteiso-C17) -> 1,2-Dianteisoheptadecanoyl-sn-glycerol + phosphate  (cytosol)

86. anteisoheptadecanoyl-UDP-glucosyltransferase (monoglucosyl)
   1,2-Dianteisoheptadecanoyl-sn-glycerol + UDPglucose <-> H+ + Monoglucosyl-1,2 dianteisoheptadecanoylglycerol + UDP  (cytosol)

87. anteisoheptadecanoyl-UDP-glucosyltransferase (diglucosyl)
   Monoglucosyl-1,2 dianteisoheptadecanoylglycerol + UDPglucose <-> Diglucosyl-1,2 dianteisoheptadecanoylglycerol + H+ + UDP  (cytosol)

88. anteisoheptadecanoyl-Diacylglycerol kinase, EC 2.7.1.107
   1,2-Dianteisoheptadecanoyl-sn-glycerol + ATP -> ADP + H+ + 1,2-dianteisoheptadecanoyl-sn-glycerol 3-phosphate (14-methyl-hexadecanoyl, anteiso-C17)  (cytosol)
   Genes: HMPREF9511_RS07680 or WP_002380662.1 or WP_002405745.1 or WP_002363181.1 or WP_002356498.1

89. isotetradecanoyl-glycerol-3-phosphate O-acyltransferase, EC 2.3.1.15
   Glycerol 3-phosphate + H+ + fa1coa,Iso-C14:0 CoA Isotetradecanoyl-CoA -> 1-isotetradecanoyl-sn-glycerol 3-phosphate (12-methyl-tridecanoyl, iso-C14) + CoA  (cytosol)
   Genes: WP_002393385.1 or (HMPREF9511_RS17400 and HMPREF9511_RS14205)

Subsystem: Glycerophospholipid metabolism